Biosynthesis of amino acids - Halorarum salinum
KEGG pathway halu01230
Organism: Halorarum salinum (Prokaryotes > Archaea > Methanobacteriota > Halorarum)
Projected from a reference pathway through KEGG orthologs, so not all of it need apply to this organism.
Only part of this genome's gene assignments is listed here.
Class: Pathway map

This map presents a modular architecture of the biosynthesis pathways of twenty amino acids, which may be viewed as consisting of the core part and its extensions. The core part is the KEGG module for conversion of three-carbon compounds from glyceraldehyde-3P to pyruvate, together with the pathways around serine and glycine. This KEGG module is the most conserved one in the KEGG MODULE database and is found in almost all the completely sequenced genomes. The extensions are the pathways containing the reaction modules RM001, RM033, RM032, and RM002 for biosynthesis of branched-chain amino acids (left) and basic amino acids (bottom), and the pathways for biosynthesis of histidine and aromatic amino acids (top right). It is interesting to note that the so-called essential amino acids that cannot be synthesized in human and other organisms generally appear in these extensions. Furthermore, the bottom extension of basic amino acids appears to be most divergent containing multiple pathways for lysine biosynthesis and multiple gene sets for arginine biosynthesis.

Valine/isoleucine biosynthesis, pyruvate => valine / 2-oxobutanoate => isoleucine (module M00019, complete in this genome):
1) Pyruvate => (S)-2-Acetolactate. (S)-2-Acetolactate + CO2 <=> 2 Pyruvate (R00226, EC 2.2.1.6). Catalysed by acetolactate synthase I/II/III large subunit: HUG12_00580, HUG12_06135, HUG12_08380, HUG12_11495, ilvB (HUG12_17920), HUG12_19850; acetolactate synthase I/III small subunit: ilvN (HUG12_17915).
2) (S)-2-Acetolactate <=> 3-Hydroxy-3-methyl-2-oxobutanoic acid (R05071, EC 1.1.1.86). Catalysed by ketol-acid reductoisomerase: ilvC (HUG12_08535), ilvC (HUG12_17910).
3) 3-Hydroxy-3-methyl-2-oxobutanoic acid => (R)-2,3-Dihydroxy-3-methylbutanoate. (R)-2,3-Dihydroxy-3-methylbutanoate + NADP+ <=> 3-Hydroxy-3-methyl-2-oxobutanoic acid + NADPH + H+ (R04440, EC 1.1.1.86). Catalysed by ketol-acid reductoisomerase: ilvC.
  Alternative to steps 2-3: (S)-2-Acetolactate => (R)-2,3-Dihydroxy-3-methylbutanoate. (R)-2,3-Dihydroxy-3-methylbutanoate + NADP+ <=> (S)-2-Acetolactate + NADPH + H+ (R04439, EC 1.1.1.86). Catalysed by ketol-acid reductoisomerase: ilvC.
4) (R)-2,3-Dihydroxy-3-methylbutanoate => 3-Methyl-2-oxobutanoic acid. (R)-2,3-Dihydroxy-3-methylbutanoate <=> 3-Methyl-2-oxobutanoic acid + H2O (R04441, EC 4.2.1.9). Catalysed by dihydroxy-acid dehydratase: ilvD (HUG12_07115).
5) 3-Methyl-2-oxobutanoic acid <=> L-Valine. L-Valine + 2-Oxoglutarate <=> 3-Methyl-2-oxobutanoic acid + L-Glutamate (R01214, EC 2.6.1.42). Catalysed by branched-chain amino acid aminotransferase: HUG12_02725, HUG12_17995.
6) New starting compound: 2-Oxobutanoate => (S)-2-Aceto-2-hydroxybutanoate. Pyruvate + 2-Oxobutanoate <=> (S)-2-Aceto-2-hydroxybutanoate + CO2 (R08648, EC 2.2.1.6). Catalysed by acetolactate synthase I/II/III large subunit: HUG12_00580, HUG12_06135, HUG12_08380, HUG12_11495, ilvB, HUG12_19850; acetolactate synthase I/III small subunit: ilvN.
7) (S)-2-Aceto-2-hydroxybutanoate <=> (R)-3-Hydroxy-3-methyl-2-oxopentanoate (R05069, EC 1.1.1.86). Catalysed by ketol-acid reductoisomerase: ilvC.
8) (R)-3-Hydroxy-3-methyl-2-oxopentanoate => (R)-2,3-Dihydroxy-3-methylpentanoate. (R)-2,3-Dihydroxy-3-methylpentanoate + NADP+ <=> (R)-3-Hydroxy-3-methyl-2-oxopentanoate + NADPH + H+ (R05068, EC 1.1.1.86). Catalysed by ketol-acid reductoisomerase: ilvC.
9) (R)-2,3-Dihydroxy-3-methylpentanoate => (S)-3-Methyl-2-oxopentanoic acid. (R)-2,3-Dihydroxy-3-methylpentanoate <=> (S)-3-Methyl-2-oxopentanoic acid + H2O (R05070, EC 4.2.1.9). Catalysed by dihydroxy-acid dehydratase: ilvD.
10) (S)-3-Methyl-2-oxopentanoic acid <=> L-Isoleucine. L-Isoleucine + 2-Oxoglutarate <=> (S)-3-Methyl-2-oxopentanoic acid + L-Glutamate (R02199, EC 2.6.1.42). Catalysed by branched-chain amino acid aminotransferase: HUG12_02725, HUG12_17995.

Glycolysis, core module involving three-carbon compounds (module M00002, complete in this genome):
1) Glycerone phosphate <=> D-Glyceraldehyde 3-phosphate. D-Glyceraldehyde 3-phosphate <=> Glycerone phosphate (R01015, EC 5.3.1.1). Catalysed by triosephosphate isomerase (TIM): tpiA (HUG12_11060).
2) D-Glyceraldehyde 3-phosphate <=> 3-Phospho-D-glyceroyl phosphate. D-Glyceraldehyde 3-phosphate + Orthophosphate + NAD+ <=> 3-Phospho-D-glyceroyl phosphate + NADH + H+ (R01061, EC 1.2.1.12, 1.2.1.59). Catalysed by glyceraldehyde 3-phosphate dehydrogenase (phosphorylating): gap (HUG12_18735); glyceraldehyde-3-phosphate dehydrogenase (NAD(P)+) (phosphorylating): HUG12_17725. Alternatively: D-Glyceraldehyde 3-phosphate + Orthophosphate + NADP+ <=> 3-Phospho-D-glyceroyl phosphate + NADPH + H+ (R01063, EC 1.2.1.59). Catalysed by glyceraldehyde-3-phosphate dehydrogenase (NAD(P)+) (phosphorylating): HUG12_17725.
3) 3-Phospho-D-glyceroyl phosphate <=> 3-Phospho-D-glycerate. Reaction R01512.
4) 3-Phospho-D-glycerate <=> 2-Phospho-D-glycerate. 2-Phospho-D-glycerate <=> 3-Phospho-D-glycerate (R01518, EC 5.4.2.11, 5.4.2.12). Catalysed by 2,3-bisphosphoglycerate-independent phosphoglycerate mutase: HUG12_16405; 2,3-bisphosphoglycerate-dependent phosphoglycerate mutase: HUG12_03480; 2,3-bisphosphoglycerate-independent phosphoglycerate mutase: HUG12_17545.
5) 2-Phospho-D-glycerate <=> Phosphoenolpyruvate. 2-Phospho-D-glycerate <=> Phosphoenolpyruvate + H2O (R00658, EC 4.2.1.11). Catalysed by enolase 1/2/3: eno (HUG12_08250), eno (HUG12_12475).
6) Phosphoenolpyruvate => Pyruvate. ATP + Pyruvate <=> ADP + Phosphoenolpyruvate (R00200, EC 2.7.1.40). Catalysed by pyruvate kinase: pyk (HUG12_16430).

Tryptophan biosynthesis, chorismate => tryptophan (module M00023, complete in this genome):
1) Chorismate => Anthranilate. Chorismate + Ammonia <=> Anthranilate + Pyruvate + H2O (R00985, EC 4.1.3.27). Catalysed by anthranilate synthase component I: pabB (HUG12_02735), trpE (HUG12_07135); anthranilate synthase component II: HUG12_02730, HUG12_07130. Alternatively: Chorismate + L-Glutamine <=> Anthranilate + Pyruvate + L-Glutamate (R00986, EC 4.1.3.27). Catalysed by anthranilate synthase component I: pabB, trpE; anthranilate synthase component II: HUG12_02730, HUG12_07130.
2) Anthranilate => N-(5-Phospho-D-ribosyl)anthranilate. Reaction R01073.
3) N-(5-Phospho-D-ribosyl)anthranilate <=> 1-(2-Carboxyphenylamino)-1-deoxy-D-ribulose 5-phosphate (R03509, EC 5.3.1.24). Catalysed by phosphoribosylanthranilate isomerase: HUG12_07140.
4) 1-(2-Carboxyphenylamino)-1-deoxy-D-ribulose 5-phosphate => Indoleglycerol phosphate. Reaction R03508.
5) Indoleglycerol phosphate => L-Tryptophan. L-Serine + Indoleglycerol phosphate <=> L-Tryptophan + D-Glyceraldehyde 3-phosphate + H2O (R02722, EC 4.2.1.20). Catalysed by tryptophan synthase alpha chain: HUG12_16505; tryptophan synthase beta chain: trpB (HUG12_16510).

Isoleucine biosynthesis, pyruvate => 2-oxobutanoate (module M00535, complete in this genome):
1) Pyruvate => (R)-2-Methylmalate. Acetyl-CoA + Pyruvate + H2O <=> (R)-2-Methylmalate + CoA (R07399, EC 2.3.3.21). Catalysed by (R)-citramalate synthase: HUG12_19760.
2) (R)-2-Methylmalate => 2-Methylmaleate. (R)-2-Methylmalate <=> 2-Methylmaleate + H2O (R03896, EC 4.2.1.35). Catalysed by 3-isopropylmalate/(R)-2-methylmalate dehydratase large subunit: leuC (HUG12_17900); 3-isopropylmalate/(R)-2-methylmalate dehydratase small subunit: leuD (HUG12_17895).
3) 2-Methylmaleate => D-erythro-3-Methylmalate. 2-Methylmaleate + H2O <=> D-erythro-3-Methylmalate (R03898, EC 4.2.1.35). Catalysed by 3-isopropylmalate/(R)-2-methylmalate dehydratase large subunit: leuC; 3-isopropylmalate/(R)-2-methylmalate dehydratase small subunit: leuD.
4) D-erythro-3-Methylmalate => 2-Oxobutanoate. Reaction R00994.

Citrate cycle, first carbon oxidation, oxaloacetate => 2-oxoglutarate (module M00010, complete in this genome):
1) Oxaloacetate + Acetyl-CoA => Citrate. Citrate + CoA <=> Acetyl-CoA + H2O + Oxaloacetate (R00351, EC 2.3.3.1, 2.3.3.5). Catalysed by citrate synthase: HUG12_12855; 2-methylcitrate synthase: HUG12_00265, HUG12_19340.
2) Citrate => Isocitrate. Reaction R01325 then R01900 or R01324.
3) Isocitrate => 2-Oxoglutarate. Isocitrate + NADP+ <=> Oxalosuccinate + NADPH + H+ (R01899, EC 1.1.1.42). Catalysed by isocitrate dehydrogenase: icd (HUG12_15820). Then: Oxalosuccinate <=> 2-Oxoglutarate + CO2 (R00268, EC 1.1.1.42). Catalysed by isocitrate dehydrogenase: icd. Alternatively: Isocitrate + NADP+ <=> 2-Oxoglutarate + CO2 + NADPH + H+ (R00267, EC 1.1.1.42). Catalysed by isocitrate dehydrogenase: icd.

Histidine biosynthesis, PRPP => histidine (module M00026, partly present):
1) 5-Phospho-alpha-D-ribose 1-diphosphate => 1-(5-Phospho-D-ribosyl)-ATP. 1-(5-Phospho-D-ribosyl)-ATP + Diphosphate <=> ATP + 5-Phospho-alpha-D-ribose 1-diphosphate (R01071, EC 2.4.2.17). Catalysed by ATP phosphoribosyltransferase: HUG12_03270.
2) 1-(5-Phospho-D-ribosyl)-ATP => Phosphoribosyl-AMP. 1-(5-Phospho-D-ribosyl)-ATP + H2O <=> Phosphoribosyl-AMP + Diphosphate (R04035, EC 3.6.1.31). Catalysed by phosphoribosyl-ATP pyrophosphohydrolase: hisE (HUG12_19510).
3) Phosphoribosyl-AMP => 5-(5-Phospho-D-ribosylaminoformimino)-1-(5-phosphoribosyl)-imidazole-4-carboxamide. Phosphoribosyl-AMP + H2O <=> 5-(5-Phospho-D-ribosylaminoformimino)-1-(5-phosphoribosyl)-imidazole-4-carboxamide (R04037, EC 3.5.4.19). Catalysed by phosphoribosyl-AMP cyclohydrolase: hisI (HUG12_03390).
4) 5-(5-Phospho-D-ribosylaminoformimino)-1-(5-phosphoribosyl)-imidazole-4-carboxamide <=> N-(5'-Phospho-D-1'-ribulosylformimino)-5-amino-1-(5''-phospho-D-ribosyl)-4-imidazolecarboxamide (R04640, EC 5.3.1.16). Catalysed by phosphoribosylformimino-5-aminoimidazole carboxamide ribotide isomerase: HUG12_02960.
5) N-(5'-Phospho-D-1'-ribulosylformimino)-5-amino-1-(5''-phospho-D-ribosyl)-4-imidazolecarboxamide => D-erythro-1-(Imidazol-4-yl)glycerol 3-phosphate. N-(5'-Phospho-D-1'-ribulosylformimino)-5-amino-1-(5''-phospho-D-ribosyl)-4-imidazolecarboxamide + L-Glutamine <=> D-erythro-1-(Imidazol-4-yl)glycerol 3-phosphate + 1-(5'-Phosphoribosyl)-5-amino-4-imidazolecarboxamide + L-Glutamate (R04558, EC 4.3.2.10). Catalysed by imidazole glycerol-phosphate synthase subunit HisF: hisF (HUG12_14545); imidazole glycerol-phosphate synthase subunit HisH: hisH (HUG12_19515).
6) D-erythro-1-(Imidazol-4-yl)glycerol 3-phosphate => 3-(Imidazol-4-yl)-2-oxopropyl phosphate. D-erythro-1-(Imidazol-4-yl)glycerol 3-phosphate <=> 3-(Imidazol-4-yl)-2-oxopropyl phosphate + H2O (R03457, EC 4.2.1.19). Catalysed by imidazoleglycerol-phosphate dehydratase: hisB (HUG12_02970).
7) 3-(Imidazol-4-yl)-2-oxopropyl phosphate => L-Histidinol phosphate. L-Histidinol phosphate + 2-Oxoglutarate <=> 3-(Imidazol-4-yl)-2-oxopropyl phosphate + L-Glutamate (R03243, EC 2.6.1.9). Catalysed by histidinol-phosphate aminotransferase: HUG12_11090.
8) L-Histidinol phosphate => L-Histidinol. Reaction R03013.
9) L-Histidinol => L-Histidinal. L-Histidinol + NAD+ <=> L-Histidinal + NADH + H+ (R03012, EC 1.1.1.23). Catalysed by histidinol dehydrogenase: hisD (HUG12_13970).
10) L-Histidinal => L-Histidine. L-Histidinal + H2O + NAD+ <=> L-Histidine + NADH + H+ (R01163, EC 1.1.1.23). Catalysed by histidinol dehydrogenase: hisD.

Lysine biosynthesis, DAP aminotransferase pathway, aspartate => lysine (module M00527, partly present):
1) L-Aspartate => 4-Phospho-L-aspartate. Reaction R00480.
2) 4-Phospho-L-aspartate => L-Aspartate 4-semialdehyde. L-Aspartate 4-semialdehyde + Orthophosphate + NADP+ <=> 4-Phospho-L-aspartate + NADPH + H+ (R02291, EC 1.2.1.11). Catalysed by aspartate-semialdehyde dehydrogenase: asd (HUG12_13555).
3) L-Aspartate 4-semialdehyde => (2S,4S)-4-Hydroxy-2,3,4,5-tetrahydrodipicolinate. Reaction R10147.
4) (2S,4S)-4-Hydroxy-2,3,4,5-tetrahydrodipicolinate => 2,3,4,5-Tetrahydrodipicolinate. 2,3,4,5-Tetrahydrodipicolinate + NAD+ + H2O <=> (2S,4S)-4-Hydroxy-2,3,4,5-tetrahydrodipicolinate + NADH + H+ (R04198, EC 1.17.1.8). Catalysed by 4-hydroxy-tetrahydrodipicolinate reductase: dapB (HUG12_14975). Alternatively: 2,3,4,5-Tetrahydrodipicolinate + NADP+ + H2O <=> (2S,4S)-4-Hydroxy-2,3,4,5-tetrahydrodipicolinate + NADPH + H+ (R04199, EC 1.17.1.8). Catalysed by 4-hydroxy-tetrahydrodipicolinate reductase: dapB.
5) 2,3,4,5-Tetrahydrodipicolinate => LL-2,6-Diaminoheptanedioate. Reaction R07613.
6) LL-2,6-Diaminoheptanedioate <=> meso-2,6-Diaminoheptanedioate (R02735, EC 5.1.1.7). Catalysed by diaminopimelate epimerase: dapF (HUG12_14960).
7) meso-2,6-Diaminoheptanedioate => L-Lysine. meso-2,6-Diaminoheptanedioate <=> L-Lysine + CO2 (R00451, EC 4.1.1.20). Catalysed by diaminopimelate decarboxylase: lysA (HUG12_14965).

Threonine biosynthesis, aspartate => homoserine => threonine (module M00018, partly present):
1) L-Aspartate => 4-Phospho-L-aspartate. Reaction R00480.
2) 4-Phospho-L-aspartate => L-Aspartate 4-semialdehyde. Reaction R02291 (asd), as in step 2 of module M00527.
3) L-Aspartate 4-semialdehyde => L-Homoserine. L-Homoserine + NAD+ <=> L-Aspartate 4-semialdehyde + NADH + H+ (R01773, EC 1.1.1.3). Catalysed by homoserine dehydrogenase: HUG12_19170. Alternatively: L-Homoserine + NADP+ <=> L-Aspartate 4-semialdehyde + NADPH + H+ (R01775, EC 1.1.1.3). Catalysed by homoserine dehydrogenase: HUG12_19170.
4) L-Homoserine => O-Phospho-L-homoserine. Reaction R01771.
5) O-Phospho-L-homoserine => L-Threonine. O-Phospho-L-homoserine + H2O <=> L-Threonine + Orthophosphate (R01466, EC 4.2.3.1). Catalysed by threonine synthase: HUG12_02185, HUG12_18310.

Urea cycle (module M00029, partly present):
1) Ammonia => Carbamoyl phosphate. Reaction R00149.
2) Carbamoyl phosphate + L-Ornithine => L-Citrulline. Carbamoyl phosphate + L-Ornithine <=> Orthophosphate + L-Citrulline (R01398, EC 2.1.3.3). Catalysed by ornithine carbamoyltransferase: argF (HUG12_02015).
3) L-Citrulline + L-Aspartate => N-(L-Arginino)succinate. Reaction R01954.
4) N-(L-Arginino)succinate => L-Arginine + Fumarate. N-(L-Arginino)succinate <=> Fumarate + L-Arginine (R01086, EC 4.3.2.1). Catalysed by argininosuccinate lyase: argH (HUG12_02050).
5) L-Arginine => L-Ornithine + Urea. L-Arginine + H2O <=> L-Ornithine + Urea (R00551, EC 3.5.3.1). Catalysed by arginase: rocF (HUG12_11610).

Serine biosynthesis, glycerate-3P => serine (module M00020, partly present):
1) 3-Phospho-D-glycerate <=> 3-Phosphonooxypyruvate. 3-Phospho-D-glycerate + NAD+ <=> 3-Phosphonooxypyruvate + NADH + H+ (R01513, EC 1.1.1.95). Catalysed by D-3-phosphoglycerate dehydrogenase / 2-oxoglutarate reductase: HUG12_02205, HUG12_04500, HUG12_05115, HUG12_08570.
2) 3-Phosphonooxypyruvate <=> O-Phospho-L-serine. Reaction R04173.
3) O-Phospho-L-serine => L-Serine. O-Phospho-L-serine + H2O <=> L-Serine + Orthophosphate (R00582, EC 3.1.3.3). Catalysed by phosphoserine phosphatase: serB (HUG12_02210).

Further reactions:
  N-Acetyl-L-citrulline => L-Citrulline. N-Acetyl-L-citrulline + H2O <=> Acetate + L-Citrulline (R09107, EC 3.5.1.16). Catalysed by acetylornithine deacetylase: HUG12_17250, HUG12_17455, HUG12_19645.
  Shikimate 3-phosphate => 5-O-(1-Carboxyvinyl)-3-phosphoshikimate. Phosphoenolpyruvate + Shikimate 3-phosphate <=> Orthophosphate + 5-O-(1-Carboxyvinyl)-3-phosphoshikimate (R03460, EC 2.5.1.19). Catalysed by 3-phosphoshikimate 1-carboxyvinyltransferase: aroA (HUG12_11180).
  5-O-(1-Carboxyvinyl)-3-phosphoshikimate => Chorismate. 5-O-(1-Carboxyvinyl)-3-phosphoshikimate <=> Chorismate + Orthophosphate (R01714, EC 4.2.3.5). Catalysed by chorismate synthase: aroC (HUG12_11160).
  N-Acetylornithine => L-Ornithine. N-Acetylornithine + H2O <=> Acetate + L-Ornithine (R00669, EC 3.5.1.16). Catalysed by acetylornithine deacetylase: HUG12_17250, HUG12_17455, HUG12_19645.
  LysW-gamma-L-alpha-aminoadipate 6-semialdehyde => LysW-gamma-L-lysine. LysW-gamma-L-alpha-aminoadipate 6-semialdehyde + L-Glutamate <=> LysW-gamma-L-lysine + 2-Oxoglutarate (R09778, EC 2.6.1.118). Catalysed by [amino-group carrier protein]-gamma-(L-lysyl/L-ornithyl)-L-glutamate aminotransferase: HUG12_02025.
  D-Ribulose 5-phosphate <=> D-Ribose 5-phosphate. D-Ribose 5-phosphate <=> D-Ribulose 5-phosphate (R01056, EC 5.3.1.6). Catalysed by ribose 5-phosphate isomerase A: rpiA (HUG12_02790).
  L-Glutamate => LysW-L-glutamate. L-Glutamate + alpha-Aminoadipate carrier protein LysW + ATP <=> LysW-L-glutamate + ADP + Orthophosphate (R10929, EC 6.3.2.60). Catalysed by glutamate---[amino group carrier protein] ligase: lysX (HUG12_02040).
  LysW-L-glutamate 5-semialdehyde => LysW-L-ornithine. LysW-L-glutamate 5-semialdehyde + L-Glutamate <=> LysW-L-ornithine + 2-Oxoglutarate (R10932, EC 2.6.1.-). Catalysed by [amino-group carrier protein]-gamma-(L-lysyl/L-ornithyl)-L-glutamate aminotransferase: HUG12_02025.
  D-Fructose 1,6-bisphosphate <=> D-Glyceraldehyde 3-phosphate. D-Fructose 1,6-bisphosphate <=> Glycerone phosphate + D-Glyceraldehyde 3-phosphate (R01068, EC 4.1.2.13). Catalysed by fructose-bisphosphate aldolase, class I: HUG12_08715; fructose-bisphosphate aldolase / 2-amino-3,7-dideoxy-D-threo-hept-6-ulosonate synthase: HUG12_16500.
  Prephenate => Phenylpyruvate. Prephenate <=> Phenylpyruvate + H2O + CO2 (R01373, EC 4.2.1.51). Catalysed by prephenate dehydratase: pheA (HUG12_19520).
  Phenylpyruvate => L-Phenylalanine. L-Phenylalanine + 2-Oxoglutarate <=> Phenylpyruvate + L-Glutamate (R00694, EC 2.6.1.1, 2.6.1.9). Catalysed by aspartate aminotransferase: HUG12_01285, HUG12_01940, HUG12_07675, HUG12_11810; histidinol-phosphate aminotransferase: HUG12_11090.
  3-(4-Hydroxyphenyl)pyruvate => L-Tyrosine. L-Tyrosine + 2-Oxoglutarate <=> 3-(4-Hydroxyphenyl)pyruvate + L-Glutamate (R00734, EC 2.6.1.1, 2.6.1.9). Catalysed by aspartate aminotransferase: HUG12_01285, HUG12_01940, HUG12_07675, HUG12_11810; histidinol-phosphate aminotransferase: HUG12_11090.
  L-Arogenate => L-Phenylalanine. L-Arogenate <=> L-Phenylalanine + H2O + CO2 (R00691, EC 4.2.1.51). Catalysed by prephenate dehydratase: pheA.
  O-Acetyl-L-serine + Hydrogen sulfide => L-Cysteine. O-Acetyl-L-serine + Hydrogen sulfide <=> L-Cysteine + Acetate (R00897, EC 2.5.1.47). Catalysed by cysteine synthase: HUG12_11980.
  D-Ribose 5-phosphate => 5-Phospho-alpha-D-ribose 1-diphosphate. ATP + D-Ribose 5-phosphate <=> AMP + 5-Phospho-alpha-D-ribose 1-diphosphate (R01049, EC 2.7.6.1). Catalysed by ribose-phosphate pyrophosphokinase: prs (HUG12_02595), prs (HUG12_09025).
  L-Aspartate 4-semialdehyde => L-2,4-Diaminobutanoate. L-Glutamate + L-Aspartate 4-semialdehyde <=> 2-Oxoglutarate + L-2,4-Diaminobutanoate (R06977, EC 2.6.1.76). Catalysed by diaminobutyrate-2-oxoglutarate transaminase: HUG12_01700, HUG12_17405.
  3-Methyl-2-oxobutanoic acid => alpha-Isopropylmalate. alpha-Isopropylmalate + CoA <=> Acetyl-CoA + 3-Methyl-2-oxobutanoic acid + H2O (R01213, EC 2.3.3.13). Catalysed by 2-isopropylmalate synthase: HUG12_17925.
  alpha-Isopropylmalate => (2R,3S)-3-Isopropylmalate. (2R,3S)-3-Isopropylmalate <=> alpha-Isopropylmalate (R10170, EC 4.2.1.33). Catalysed by 3-isopropylmalate/(R)-2-methylmalate dehydratase large subunit: leuC; 3-isopropylmalate/(R)-2-methylmalate dehydratase small subunit: leuD.
  L-Aspartate <=> Oxaloacetate. L-Aspartate + 2-Oxoglutarate <=> Oxaloacetate + L-Glutamate (R00355, EC 2.6.1.1). Catalysed by aspartate aminotransferase: HUG12_01285, HUG12_01940, HUG12_07675, HUG12_11810.
  L-Glutamate => L-Glutamine. ATP + L-Glutamate + Ammonia <=> ADP + Orthophosphate + L-Glutamine (R00253, EC 6.3.1.2). Catalysed by glutamine synthetase: glnA (HUG12_02400).
  Glycine <=> L-Serine. 5,10-Methylenetetrahydrofolate + Glycine + H2O <=> Tetrahydrofolate + L-Serine (R00945, EC 2.1.2.1). Catalysed by glycine hydroxymethyltransferase: HUG12_13355.
  D-Fructose 6-phosphate <=> D-Fructose 1,6-bisphosphate. ADP + D-Fructose 6-phosphate <=> AMP + D-Fructose 1,6-bisphosphate (R05805, EC 2.7.1.146). Catalysed by ADP-dependent phosphofructokinase/glucokinase: HUG12_09055.
  O-Phospho-L-serine => L-Cysteine. O-Phospho-L-serine + Hydrogen sulfide <=> L-Cysteine + Orthophosphate (R07274, EC 2.5.1.47). Catalysed by cysteine synthase: HUG12_11980.
  L-Histidinol => L-Histidine. L-Histidinol + 2 NAD+ + H2O <=> L-Histidine + 2 NADH + 2 H+ (R01158, EC 1.1.1.23). Catalysed by histidinol dehydrogenase: hisD.
  L-Leucine <=> 4-Methyl-2-oxopentanoate. L-Leucine + 2-Oxoglutarate <=> 4-Methyl-2-oxopentanoate + L-Glutamate (R01090, EC 2.6.1.42). Catalysed by branched-chain amino acid aminotransferase: HUG12_02725, HUG12_17995.

Modules complete in this genome:
  Valine/isoleucine biosynthesis, pyruvate => valine / 2-oxobutanoate => isoleucine (M00019)
  Tryptophan biosynthesis, chorismate => tryptophan (M00023)
  Citrate cycle, first carbon oxidation, oxaloacetate => 2-oxoglutarate (M00010)
  Glycolysis, core module involving three-carbon compounds (M00002)
  PRPP biosynthesis, ribose-5P => PRPP (M00005)
  Ornithine biosynthesis, mediated by LysW, glutamate => ornithine (M00763)
  Isoleucine biosynthesis, pyruvate => 2-oxobutanoate (M00535)
  Isoleucine biosynthesis, threonine => 2-oxobutanoate => isoleucine (M00570)
  Leucine biosynthesis, 2-oxoisovalerate => 2-oxoisocaproate (M00432)
